AGORA2 Helicobacter pylori NQ4200: CoA synthesis
Organism: Helicobacter pylori NQ4200
11 reactions and 10 genes.
Reactions are grouped by the subsystem they have in other AGORA2 strains.

- apoprotein + CoA -> acyl carrier protein + H+ + adenosine 3,5-bismonophosphate(4-) in the cytoplasm. acyl-carrier protein synthase (EC 2.7.8.7), encoded by AYS60_RS04170.
- 3-methyl-2-oxobutanoate + H2O + 5,10-Methylenetetrahydrofolate -> 2-Dehydropantoate + 5,6,7,8-Tetrahydrofolate in the cytoplasm. 3-methyl-2-oxobutanoate hydroxymethyltransferase (EC 2.1.2.11), encoded by 992024.3.280.peg.
- 2-Dehydropantoate + H+ + NADPH <-> NADP+ + (R)-Pantoate in the cytoplasm. 2 dehydropantoate 2 reductase (EC 1.1.1.169), encoded by WP_001207731.1 or AYS60_RS01105.
- beta-alanine + ATP + (R)-Pantoate -> AMP + H+ + (R)-Pantothenate + Diphosphate in the cytoplasm. pantothenate synthase (EC 6.3.2.1), encoded by 992024.3.1507.peg.
- ATP + (R)-Pantothenate -> D-4-Phosphopantothenate + ADP + H+ in the cytoplasm. Pantothenate Kinase (EC 2.7.1.33), encoded by 992024.3.909_9.peg.
- D-4-Phosphopantothenate + ATP + L-cysteine -> N-((R)-4-Phosphopantothenoyl)-L-cysteine + AMP + H+ + Diphosphate in the cytoplasm. Phosphopantothenate-Cysteine Ligase (EC 6.3.2.-, 6.3.2.5), encoded by AYS60_RS04340.
- N-((R)-4-Phosphopantothenoyl)-L-cysteine + H+ -> CO2 + Pantetheine 4-phosphate in the cytoplasm. Phosphopantothenoylcysteine Decarboxylase (EC 4.1.1.36), encoded by 992024.3.890.peg.
- ATP + H+ + Pantetheine 4-phosphate -> Dephospho-CoA + Diphosphate in the cytoplasm. Phosphopantetheine Adenylyltransferase (Ec 2.7.7.3), encoded by 992024.3.1395_15.peg.
- ATP + Dephospho-CoA -> ADP + CoA + H+ in the cytoplasm. Dephospho Coenzyme A Kinase (EC 2.7.1.24), encoded by 992024.3.881_12.peg.
- ATP + pantetheine <-> ADP + H+ + Pantetheine 4-phosphate in the cytoplasm. ATP:Pantothenate 4-Phosphotransferase (EC 2.7.1.33), encoded by 992024.3.909_9.peg.
- D-4-Phosphopantothenate + CTP + L-cysteine -> N-((R)-4-Phosphopantothenoyl)-L-cysteine + CMP + H+ + Diphosphate in the cytoplasm. (R)-4-Phosphopantothenate:L-Cysteine Ligase Ec:6.3.2.5, encoded by 992024.3.890.peg.